AGORA2 Salmonella enterica subsp enterica serovar Heidelberg str CFSAN00328: Plant polysaccharide degradation
Organism: Salmonella enterica subsp enterica serovar Heidelberg str CFSAN00328
3 reactions and 1 gene.

reaction | equation | compartment | EC | gene rule | PMID
GALS3: a-galactosidase (melibiose) | H2O + Melibiose → D-Galactose + D-glucose | cytosol | 3.2.1.22 | CFSAN00328_RS37455 | -
STYSGH: a-galactosidase (stachyose) | H2O + Stachyose ⇌ D-Galactose + Raffinose | cytosol | 3.2.1.22 | CFSAN00328_RS37455 | -
RAFGH: Raffinose galactohydrolase | H2O + Raffinose → D-Galactose + Sucrose | cytosol | 3.2.1.22 | CFSAN00328_RS37455 | -